Reactions with no subsystem in an organism or community that the file does not name (part 4 of 5)
Subsystem of model_updatedBiggDatabase (BioSystemsUM/bit-analysis), a genome-scale metabolic model of an organism or community that the file does not name. It holds 793 reactions and 274 genes.

472. h2o c+nad c+sucsal c→2.0h c+nadh c+succ c, EC 1.2.1.24, 1.2.1.16
   sucsal c Succinic semialdehyde + nad c Nicotinamide adenine dinucleotide + h2o c H2O H2O → 2 h c H+ + nadh c Nicotinamide adenine dinucleotide - reduced + succ c Succinate  (cytosol)
   Genes: WP_002951091

473. h2s c+suchms c⇌hcys L c+succ c, EC 2.5.1.48
   suchms c O-Succinyl-L-homoserine + h2s c Hydrogen sulfide ⇌ hcys L c L-Homocysteine + succ c Succinate  (cytosol)
   Genes: WP_011681066 or WP_002946733 or WP_014621566

474. hcys L c+ser L c→cyst L c+h2o c, EC 4.2.1.22
   hcys L c L-Homocysteine + ser L c L-Serine → cyst L c L-Cystathionine + h2o c H2O H2O  (cytosol)
   Genes: WP_014621180 or WP_011225850

475. cyst L c+h2o c→2obut c+cys L c+nh4 c, EC 4.4.1.1
   cyst L c L-Cystathionine + h2o c H2O H2O → 2obut c 2-Oxobutanoate + cys L c L-Cysteine + nh4 c Ammonium  (cytosol)
   Genes: WP_011681066 or WP_002946733 or WP_014621566

476. 2.0cys L c+pheme c→3.0h c+hemeC c
   pheme c Protoheme C34H30FeN4O4 + 2 cys L c L-Cysteine → 3 h c H+ + hemeC_c_Heme C C40H42FeN6O8S2  (cytosol)

477. atp c+cys L c+dxyl5p c+tyr L c→4mpetz c+ala L c+amp c+co2 c+h c+h2o c+ppi c+4hba c
   tyr L c L-Tyrosine + dxyl5p c 1-deoxy-D-xylulose 5-phosphate + atp c ATP C10H12N5O13P3 + cys L c L-Cysteine → amp c AMP C10H12N5O7P + h c H+ + co2 c CO2 CO2 + ppi c Diphosphate + 4hba c 4-Hydroxy-benzyl alcohol + 4mpetz c 4-Methyl-5-(2-phosphoethyl)-thiazole + ala L c L-Alanine + h2o c H2O H2O  (cytosol)

478. ala L c+atp c+uamr c→adp c+h c+pi c+uama c, EC 6.3.2.8
   uamr c UDP-N-acetylmuramate + ala L c L-Alanine + atp c ATP C10H12N5O13P3 → pi c Phosphate + adp c ADP C10H12N5O10P2 + h c H+ + uama c UDP-N-acetylmuramoyl-L-alanine  (cytosol)
   Genes: WP_014607936

479. atp c+glu D c+uama c→adp c+h c+pi c+uamag c, EC 6.3.2.9
   uama c UDP-N-acetylmuramoyl-L-alanine + glu D c D-Glutamate + atp c ATP C10H12N5O13P3 → pi c Phosphate + adp c ADP C10H12N5O10P2 + h c H+ + uamag c UDP-N-acetylmuramoyl-L-alanyl-D-glutamate  (cytosol)
   Genes: WP_011225774

480. 26dap M c+atp c+uamag c→adp c+h c+pi c+ugmd c, EC 6.3.2.13
   26dap M c Meso-2,6-Diaminoheptanedioate + atp c ATP C10H12N5O13P3 + uamag c UDP-N-acetylmuramoyl-L-alanyl-D-glutamate → pi c Phosphate + adp c ADP C10H12N5O10P2 + h c H+ + ugmd c UDP-N-acetylmuramoyl-L-alanyl-D-gamma-glutamyl-meso-2,6-diaminopimelate  (cytosol)
   Genes: WP_014621170

481. atp c+cys L c+trnacys c→amp c+cystrna c+ppi c, EC 6.1.1.15, 6.1.1.16
   trnacys c TRNA(Cys) + atp c ATP C10H12N5O13P3 + cys L c L-Cysteine → amp c AMP C10H12N5O7P + cystrna c L-Cysteinyl-tRNA(Cys) + ppi c Diphosphate  (cytosol)
   Genes: WP_014621037

482. cys L c+suchms c→cyst L c+h c+succ c, EC 2.5.1.48
   suchms c O-Succinyl-L-homoserine + cys L c L-Cysteine → h c H+ + cyst L c L-Cystathionine + succ c Succinate  (cytosol)
   Genes: WP_011681066 or WP_002946733 or WP_014621566

483. cyst L c+h2o c→hcys L c+nh4 c+pyr c, EC 4.4.1.8
   cyst L c L-Cystathionine + h2o c H2O H2O → hcys L c L-Homocysteine + pyr c Pyruvate + nh4 c Ammonium  (cytosol)
   Genes: WP_011681066 or WP_011680586 or WP_002946733 or WP_014621460 or WP_011680761 or WP_014621566

484. cys L c+h2o c→h2s c+nh4 c+pyr c, EC 4.4.1.8, 4.4.1.1, 4.4.1.28
   cys L c L-Cysteine + h2o c H2O H2O → pyr c Pyruvate + h2s c Hydrogen sulfide + nh4 c Ammonium  (cytosol)
   Genes: WP_011681066 or WP_014621180 or WP_011225850 or WP_014621566

485. h2s c+2.0o2 c→2.0h c+so4 c
   h2s c Hydrogen sulfide + 2 o2 c O2 O2 → 2 h c H+ + so4 c Sulfate  (cytosol)

486. acser c+h2s c→ac c+cys L c+h c, EC 2.5.1.65, 2.5.1.47
   acser c O-Acetyl-L-serine + h2s c Hydrogen sulfide → ac c Acetate + h c H+ + cys L c L-Cysteine  (cytosol)
   Genes: WP_014621180 or WP_011225850

487. gtp c+nad c→gdp c+h c+nadp c, EC 2.7.1.23
   nad c Nicotinamide adenine dinucleotide + gtp c GTP C10H12N5O14P3 → gdp c GDP C10H12N5O11P2 + h c H+ + nadp c Nicotinamide adenine dinucleotide phosphate  (cytosol)
   Genes: WP_041829076

488. betald c+h2o c+nad c→glyb c+2.0h c+nadh c, EC 1.2.1.8
   nad c Nicotinamide adenine dinucleotide + betald c Betaine aldehyde + h2o c H2O H2O → 2 h c H+ + nadh c Nicotinamide adenine dinucleotide - reduced + glyb c Glycine betaine  (cytosol)
   Genes: WP_002951091

489. galctn L c+nad c→h c+nadh c+tagur c
   nad c Nicotinamide adenine dinucleotide + galctn L c L-Galactonate → h c H+ + nadh c Nicotinamide adenine dinucleotide - reduced + tagur c D-Tagaturonate  (cytosol)
   Genes: WP_011681096

490. glc D c+nad c→h c+nadh c+g15lac c, EC 1.1.1.118, 1.1.1.121
   nad c Nicotinamide adenine dinucleotide + glc D c D-Glucose → h c H+ + nadh c Nicotinamide adenine dinucleotide - reduced + g15lac c D Glucono 1 5 lactone C6H10O6  (cytosol)
   Genes: WP_014621399 or WP_002949780

491. 3c2hmp c+nad c→3c4mop c+h c+nadh c, EC 1.1.1.85
   3c2hmp c 3-Carboxy-2-hydroxy-4-methylpentanoate + nad c Nicotinamide adenine dinucleotide → h c H+ + nadh c Nicotinamide adenine dinucleotide - reduced + 3c4mop c 3-Carboxy-4-methyl-2-oxopentanoate  (cytosol)
   Genes: WP_014621727 or WP_011681247

492. 2omph c+2.0atp c+3.0h2o c+nad c→2ombzl c+2.0adp c+3.0h c+nadh c+2.0pi c
   2omph c 2-Octaprenyl-6-methoxyphenol + nad c Nicotinamide adenine dinucleotide + 2 atp c ATP C10H12N5O13P3 + 3 h2o c H2O H2O → 2 pi c Phosphate + 2 adp c ADP C10H12N5O10P2 + 2ombzl c 2-Octaprenyl-6-methoxy-1,4-benzoquinol + 3 h c H+ + nadh c Nicotinamide adenine dinucleotide - reduced  (cytosol)

493. h2o c+nad c+hxal c→2.0h c+hxa c+nadh c, EC 1.2.1.5, 1.2.1.3, 1.2.1.36, 1.2.1.48
   nad c Nicotinamide adenine dinucleotide + hxal c Hexanal C6H12O + h2o c H2O H2O → hxa c Hexanoate (n-C6:0) + 2 h c H+ + nadh c Nicotinamide adenine dinucleotide - reduced  (cytosol)
   Genes: WP_002951091

494. h2o c+nad c+ppal c→2.0h c+nadh c+ppa c
   nad c Nicotinamide adenine dinucleotide + h2o c H2O H2O + ppal c Propanal → 2 h c H+ + nadh c Nicotinamide adenine dinucleotide - reduced + ppa c Propionate (n-C3:0)  (cytosol)
   Genes: WP_002951091

495. adp c+ppap c⇌atp c+ppa c, EC 2.7.2.15
   adp c ADP C10H12N5O10P2 + ppap c Propanoyl phosphate ⇌ ppa c Propionate (n-C3:0) + atp c ATP C10H12N5O13P3  (cytosol)
   Genes: WP_014622001

496. h2o c+nad c→amp c+2.0h c+nmn c, EC 3.6.1.9, 3.6.1.22
   nad c Nicotinamide adenine dinucleotide + h2o c H2O H2O → amp c AMP C10H12N5O7P + nmn c NMN C11H14N2O8P + 2 h c H+  (cytosol)
   Genes: WP_024703971

497. h2o c+nmn c→nh4 c+nicrnt c, EC 3.5.1.42
   nmn c NMN C11H14N2O8P + h2o c H2O H2O → nicrnt c Nicotinate D-ribonucleotide + nh4 c Ammonium  (cytosol)

498. h2o c+nmn c→pi c+rnam c, EC 3.1.3.5
   nmn c NMN C11H14N2O8P + h2o c H2O H2O → pi c Phosphate + rnam c N Ribosylnicotinamide C11H15N2O5  (cytosol)

499. h2o c+nmn c→h c+ncam c+r5p c, EC 3.2.2.14
   nmn c NMN C11H14N2O8P + h2o c H2O H2O → ncam c Nicotinamide + r5p c Alpha-D-Ribose 5-phosphate + h c H+  (cytosol)

500. h2o c+nad c+ddcal c→ddca c+2.0h c+nadh c
   nad c Nicotinamide adenine dinucleotide + h2o c H2O H2O + ddcal c Dodecanal C12H24O → 2 h c H+ + nadh c Nicotinamide adenine dinucleotide - reduced + ddca c Dodecanoate (n-C12:0)  (cytosol)
   Genes: WP_002951091

501. 3.0h2o c+2.0nad c+dkmpp c→for c+4.0h c+2.0nadh c+pi c+2kmb c
   dkmpp c 2,3-diketo-5-methylthio-1-phosphopentane + 2 nad c Nicotinamide adenine dinucleotide + 3 h2o c H2O H2O → pi c Phosphate + for c Formate + 4 h c H+ + 2 nadh c Nicotinamide adenine dinucleotide - reduced + 2kmb c 2-keto-4-methylthiobutyrate  (cytosol)

502. asp L c+2kmb c→met L c+oaa c
   asp L c L-Aspartate + 2kmb c 2-keto-4-methylthiobutyrate → met L c L-Methionine + oaa c Oxaloacetate  (cytosol)
   Genes: WP_011680586 or WP_014621227 or WP_014621460 or WP_011226456 or WP_011680761 or WP_014621827

503. mal D c+nad c→co2 c+nadh c+pyr c, EC 1.1.1.83
   nad c Nicotinamide adenine dinucleotide + mal D c D-Malate → nadh c Nicotinamide adenine dinucleotide - reduced + co2 c CO2 CO2 + pyr c Pyruvate  (cytosol)
   Genes: WP_014621727 or WP_011681247

504. nad c+sbt D c→fru c+h c+nadh c, EC 1.1.1.14, 1.1.1.15
   nad c Nicotinamide adenine dinucleotide + sbt D c D-Sorbitol → fru c D-Fructose + h c H+ + nadh c Nicotinamide adenine dinucleotide - reduced  (cytosol)
   Genes: WP_011681096

505. h2o c+nad c+ptal c→2.0h c+nadh c+pta c, EC 1.2.1.3, 1.2.1.24, 1.2.1.19
   nad c Nicotinamide adenine dinucleotide + ptal c Pentanal + h2o c H2O H2O → 2 h c H+ + nadh c Nicotinamide adenine dinucleotide - reduced + pta c Pentanoate  (cytosol)
   Genes: WP_002951091

506. nad c+pphn c→34hpp c+co2 c+nadh c, EC 1.3.1.12
   pphn c Prephenate + nad c Nicotinamide adenine dinucleotide → nadh c Nicotinamide adenine dinucleotide - reduced + co2 c CO2 CO2 + 34hpp c 3-(4-Hydroxyphenyl)pyruvate  (cytosol)
   Genes: WP_014621368

507. h2o c+nad c+udcal c→2.0h c+nadh c+udca c, EC 1.2.1.19
   nad c Nicotinamide adenine dinucleotide + udcal c Undecanal C11H22O + h2o c H2O H2O → 2 h c H+ + nadh c Nicotinamide adenine dinucleotide - reduced + udca c Undecanoate C11H21O2  (cytosol)
   Genes: WP_002951091

508. h2o c+nad c+ptdcal c→2.0h c+nadh c+ptdca c
   ptdcal c Pentadecanal C15H30O + nad c Nicotinamide adenine dinucleotide + h2o c H2O H2O → 2 h c H+ + nadh c Nicotinamide adenine dinucleotide - reduced + ptdca c Pentadecanoate C150 C15H29O2  (cytosol)
   Genes: WP_002951091

509. h2o c+histd c+2.0nad c→3.0h c+his L c+2.0nadh c, EC 1.1.1.23
   histd c L-Histidinol + 2 nad c Nicotinamide adenine dinucleotide + h2o c H2O H2O → 3 h c H+ + 2 nadh c Nicotinamide adenine dinucleotide - reduced + his L c L-Histidine  (cytosol)
   Genes: WP_014621712

510. atp c+his L c+trnahis c→amp c+histrna c+ppi c, EC 6.1.1.21
   his L c L-Histidine + trnahis c TRNA(His) + atp c ATP C10H12N5O13P3 → amp c AMP C10H12N5O7P + ppi c Diphosphate + histrna c L-Histidyl-tRNA(His)  (cytosol)
   Genes: WP_011681741

511. h2o c+nad c+sucgsa c→2.0h c+nadh c+sucglu c, EC 1.2.1.71
   nad c Nicotinamide adenine dinucleotide + sucgsa c N2-Succinyl-L-glutamate 5-semialdehyde + h2o c H2O H2O → 2 h c H+ + nadh c Nicotinamide adenine dinucleotide - reduced + sucglu c N2-Succinyl-L-glutamate  (cytosol)
   Genes: WP_002951091

512. h2o c+nad c+nonal c→2.0h c+nadh c+nona c
   nonal c Nonanal C9H18O + nad c Nicotinamide adenine dinucleotide + h2o c H2O H2O → 2 h c H+ + nadh c Nicotinamide adenine dinucleotide - reduced + nona c Nonanoate C9H17O2  (cytosol)
   Genes: WP_002951091

513. h2o c+nad c+amacald c→gly c+h c+nadh c
   amacald c Aminoacetaldehyde C2H5NO + nad c Nicotinamide adenine dinucleotide + h2o c H2O H2O → h c H+ + nadh c Nicotinamide adenine dinucleotide - reduced + gly c Glycine  (cytosol)
   Genes: WP_002951091

514. gly c+h2o c+o2 c→glx c+h2o2 c+nh4 c, EC 1.4.3.3, 1.4.3.19
   gly c Glycine + h2o c H2O H2O + o2 c O2 O2 → h2o2 c Hydrogen peroxide + glx c Glyoxylate + nh4 c Ammonium  (cytosol)
   Genes: WP_014621719

515. atp c+gly c+trnagly c→amp c+glytrna c+ppi c, EC 6.1.1.14
   gly c Glycine + trnagly c TRNA(Gly) + atp c ATP C10H12N5O13P3 → amp c AMP C10H12N5O7P + ppi c Diphosphate + glytrna c Glycyl-tRNA(Gly)  (cytosol)

516. h2o c+nad c+5cmhmsa c→2.0h c+nadh c+5cmhm c, EC 1.2.1.60, 1.1.1.312
   5cmhmsa c 2-Hydroxy-5-carboxymethylmuconate-Semialdehyde + nad c Nicotinamide adenine dinucleotide + h2o c H2O H2O → 2 h c H+ + nadh c Nicotinamide adenine dinucleotide - reduced + 5cmhm c 5-Carboxymethyl-2-hydroxymuconate  (cytosol)
   Genes: WP_002951091

517. h2o c+nad c+ocdcal c→2.0h c+nadh c+ocdca c
   nad c Nicotinamide adenine dinucleotide + ocdcal c Octadecanal C18H36O + h2o c H2O H2O → 2 h c H+ + nadh c Nicotinamide adenine dinucleotide - reduced + ocdca c Octadecanoate (n-C18:0)  (cytosol)
   Genes: WP_002951091

518. trdrd c+udp c→dudp c+h2o c+trdox c, EC 1.17.4.1
   udp c UDP C9H11N2O12P2 + trdrd c Reduced thioredoxin → dudp c DUDP C9H11N2O11P2 + trdox c Oxidized thioredoxin + h2o c H2O H2O  (cytosol)

519. h2o c+ump c→pi c+uri c, EC 3.1.3.5
   h2o c H2O H2O + ump c UMP C9H11N2O9P → pi c Phosphate + uri c Uridine  (cytosol)
   Genes: WP_014608464

520. itp c+uri c→h c+idp c+ump c, EC 2.7.1.48
   uri c Uridine + itp c ITP C10H11N4O14P3 → h c H+ + idp c IDP C10H11N4O11P2 + ump c UMP C9H11N2O9P  (cytosol)
   Genes: WP_002946476

521. atp c+idp c⇌adp c+itp c, EC 2.7.4.6
   idp c IDP C10H11N4O11P2 + atp c ATP C10H12N5O13P3 ⇌ adp c ADP C10H12N5O10P2 + itp c ITP C10H11N4O14P3  (cytosol)
   Genes: WP_002947909

522. cytd c+itp c→cmp c+h c+idp c, EC 2.7.1.48
   cytd c Cytidine + itp c ITP C10H11N4O14P3 → h c H+ + idp c IDP C10H11N4O11P2 + cmp c CMP C9H12N3O8P  (cytosol)
   Genes: WP_002946476

523. cmp c+h2o c→csn c+r5p c, EC 3.2.2.10
   cmp c CMP C9H12N3O8P + h2o c H2O H2O → r5p c Alpha-D-Ribose 5-phosphate + csn c Cytosine  (cytosol)

524. amp c+itp c⇌adp c+idp c
   amp c AMP C10H12N5O7P + itp c ITP C10H11N4O14P3 ⇌ adp c ADP C10H12N5O10P2 + idp c IDP C10H11N4O11P2  (cytosol)
   Genes: WP_002952136

525. gtp c+uri c→gdp c+h c+ump c, EC 2.7.1.48
   uri c Uridine + gtp c GTP C10H12N5O14P3 → gdp c GDP C10H12N5O11P2 + h c H+ + ump c UMP C9H11N2O9P  (cytosol)
   Genes: WP_002946476

526. atp c+uri c→adp c+h c+ump c, EC 2.7.1.48, 2.7.1.213
   uri c Uridine + atp c ATP C10H12N5O13P3 → adp c ADP C10H12N5O10P2 + h c H+ + ump c UMP C9H11N2O9P  (cytosol)
   Genes: WP_002946476

527. co2 c+h2o c+pep c→h c+oaa c+pi c, EC 4.1.1.31
   co2 c CO2 CO2 + pep c Phosphoenolpyruvate + h2o c H2O H2O → pi c Phosphate + h c H+ + oaa c Oxaloacetate  (cytosol)
   Genes: WP_011680994

528. e4p c+h2o c+pep c→2dda7p c+pi c, EC 2.5.1.54
   pep c Phosphoenolpyruvate + h2o c H2O H2O + e4p c D-Erythrose 4-phosphate → pi c Phosphate + 2dda7p c 2-Dehydro-3-deoxy-D-arabino-heptonate 7-phosphate  (cytosol)
   Genes: WP_002951880 or WP_011681613

529. 2dda7p c→3dhq c+pi c, EC 4.2.3.4
   2dda7p c 2-Dehydro-3-deoxy-D-arabino-heptonate 7-phosphate → pi c Phosphate + 3dhq c 3-Dehydroquinate  (cytosol)
   Genes: WP_014621367

530. pep c+uacgam c→pi c+uaccg c, EC 2.5.1.7
   uacgam c UDP-N-acetyl-D-glucosamine + pep c Phosphoenolpyruvate → pi c Phosphate + uaccg c UDP-N-acetyl-3-O-(1-carboxyvinyl)-D-glucosamine  (cytosol)
   Genes: WP_014608612 or WP_014621667

531. dha c+pep c→dhap c+pyr c, EC 2.7.1.121
   pep c Phosphoenolpyruvate + dha c Dihydroxyacetone → pyr c Pyruvate + dhap c Dihydroxyacetone phosphate  (cytosol)

532. 2pg c⇌3pg c, EC 5.4.2.1, 5.4.2.12, 5.4.2.11
   2pg c D-Glycerate 2-phosphate ⇌ 3pg c 3-Phospho-D-glycerate  (cytosol)
   Genes: WP_011226119 or WP_014621614

533. prpp c+ura c→ppi c+ump c, EC 2.4.2.9
   ura c Uracil + prpp c 5-Phospho-alpha-D-ribose 1-diphosphate → ppi c Diphosphate + ump c UMP C9H11N2O9P  (cytosol)
   Genes: WP_002946740

534. LalaDgluMdapDala c+atp c+uamr c→adp c+h c+pi c+um4p c
   uamr c UDP-N-acetylmuramate + LalaDgluMdapDala c L-alanine-D-glutamate-meso-2,6-diaminoheptanedioate-D-alanine + atp c ATP C10H12N5O13P3 → pi c Phosphate + adp c ADP C10H12N5O10P2 + h c H+ + um4p c UDP-N-acetylmuramoyl-L-alanyl-D-gamma-glutamyl-meso-2,6-diaminopimelate-D-alanine  (cytosol)
   Genes: WP_014607936

535. asp L c+gtp c+imp c→dcamp c+gdp c+2.0h c+pi c, EC 6.3.4.4
   imp c IMP C10H11N4O8P + asp L c L-Aspartate + gtp c GTP C10H12N5O14P3 → pi c Phosphate + gdp c GDP C10H12N5O11P2 + 2 h c H+ + dcamp c N6-(1,2-Dicarboxyethyl)-AMP  (cytosol)
   Genes: WP_011681720

536. dcamp c⇌amp c+fum c, EC 4.3.2.2
   dcamp c N6-(1,2-Dicarboxyethyl)-AMP ⇌ amp c AMP C10H12N5O7P + fum c Fumarate  (cytosol)
   Genes: WP_002948159

537. dhor S c+fum c→orot c+succ c, EC 1.3.98.1
   fum c Fumarate + dhor S c (S)-Dihydroorotate → succ c Succinate + orot c Orotate C5H3N2O4  (cytosol)

538. asn L c+atp c+trnaasn c→amp c+asntrna c+ppi c, EC 6.1.1.22
   trnaasn c TRNA Asn C10H17O10PR2 + asn L c L-Asparagine + atp c ATP C10H12N5O13P3 → amp c AMP C10H12N5O7P + asntrna c L-Asparaginyl-tRNA(Asn) + ppi c Diphosphate  (cytosol)
   Genes: WP_011681059

539. hom L c+succoa c→coa c+suchms c, EC 2.3.1.46
   hom L c L-Homoserine + succoa c Succinyl-CoA → suchms c O-Succinyl-L-homoserine + coa c Coenzyme A  (cytosol)
   Genes: WP_011681256

540. suchms c+ch4s c→h c+met L c+succ c, EC 4.2.99.9
   suchms c O-Succinyl-L-homoserine + ch4s c Methanethiol CH4S → h c H+ + met L c L-Methionine + succ c Succinate  (cytosol)
   Genes: WP_011681066 or WP_002946733 or WP_014621566

541. dtmp c+h2o c→pi c+thymd c, EC 3.1.3.5, 3.1.3.89, 3.1.3.35
   dtmp c DTMP C10H13N2O8P + h2o c H2O H2O → pi c Phosphate + thymd c Thymidine C10H14N2O5  (cytosol)
   Genes: WP_014608464

542. atp c+thymd c→adp c+dtmp c+h c, EC 2.7.1.145, 2.7.1.21
   thymd c Thymidine C10H14N2O5 + atp c ATP C10H12N5O13P3 → adp c ADP C10H12N5O10P2 + h c H+ + dtmp c DTMP C10H13N2O8P  (cytosol)
   Genes: WP_011225787

543. dsbdox c+trdrd c→dsbdrd c+trdox c
   dsbdox c Fused thiol:disulfide interchange protein (oxidized) + trdrd c Reduced thioredoxin → trdox c Oxidized thioredoxin + dsbdrd c Fused thiol:disulfide interchange protein (reduced)  (cytosol)

544. metsox R L c+trdrd c→h2o c+met L c+trdox c, EC 1.8.4.14
   metsox R L c L-methionine-R-sulfoxide + trdrd c Reduced thioredoxin → met L c L-Methionine + trdox c Oxidized thioredoxin + h2o c H2O H2O  (cytosol)

545. cdp c+trdrd c→dcdp c+h2o c+trdox c, EC 1.17.4.1
   cdp c CDP C9H12N3O11P2 + trdrd c Reduced thioredoxin → dcdp c DCDP C9H12N3O10P2 + trdox c Oxidized thioredoxin + h2o c H2O H2O  (cytosol)

546. coa c+h c+hmgcoa c←aacoa c+accoa c+h2o c, EC 2.3.3.10
   accoa c Acetyl-CoA + aacoa c Acetoacetyl-CoA + h2o c H2O H2O → h c H+ + hmgcoa c Hydroxymethylglutaryl CoA C27H39N7O20P3S + coa c Coenzyme A  (cytosol)
   Genes: WP_011680902

547. 2400.0ala D c+2400.0atp c+2400.0h2o c+2400.0cdpglyc c+d12dg BS c→2400.0amp c+2400.0cmp c+4800.0h c+2400.0ppi c+lipo3 24 BS c
   2400 cdpglyc c CDPglycerol C12H19N3O13P2 + d12dg BS c Diglucosyl 1 2 diacylglycerol C4636H8672O1500 + 2400 ala D c D-Alanine + 2400 atp c ATP C10H12N5O13P3 + 2400 h2o c H2O H2O → 2400 amp c AMP C10H12N5O7P + 4800 h c H+ + 2400 cmp c CMP C9H12N3O8P + 2400 ppi c Diphosphate + lipo3 24 BS c Lipoteichoic acid n24 linked D alanine substituted C19036H39872N2400O18300P2400  (cytosol)

548. 45.0ala D c+45.0atp c+45.0h2o c+uacgam c+uacmam c+45.0cdpglyc c→45.0amp c+45.0cmp c+91.0h c+45.0ppi c+udp c+ump c+gtca2 45 BS c
   uacmam c UDP-N-acetyl-D-mannosamine + 45 cdpglyc c CDPglycerol C12H19N3O13P2 + uacgam c UDP-N-acetyl-D-glucosamine + 45 ala D c D-Alanine + 45 atp c ATP C10H12N5O13P3 + 45 h2o c H2O H2O → 45 amp c AMP C10H12N5O7P + 91 h c H+ + 45 cmp c CMP C9H12N3O8P + gtca2 45 BS c Glycerol teichoic acid n45 unlinked D ala substituted C286H612N47O328P46 + 45 ppi c Diphosphate + udp c UDP C9H11N2O12P2 + ump c UMP C9H11N2O9P  (cytosol)

549. fadh2 c+2.0fe2 c+2.0iscssh c+iscu 2fe2s c→fad c+6.0h c+2.0iscs c+iscu 2fe2s2 c
   2 iscssh c IscS with bound sulfur + fadh2 c Flavin adenine dinucleotide reduced + 2 fe2 c Fe2+ mitochondria + iscu 2fe2s c IscU with bound [2Fe-2S] cluster → 2 iscs c IscS sulfur acceptor protein + 6 h c H+ + fad c Flavin adenine dinucleotide oxidized + iscu 2fe2s2 c IscU with two bound [2Fe-2S] clusters  (cytosol)

550. 2fe1s c+iscssh c+iscu c→4.0h c+iscs c+iscu 2fe2s c
   iscssh c IscS with bound sulfur + 2fe1s c [2Fe-1S] desulfurated iron-sulfur cluster + iscu c IscU scaffold protein → iscs c IscS sulfur acceptor protein + 4 h c H+ + iscu 2fe2s c IscU with bound [2Fe-2S] cluster  (cytosol)

551. acser c+tsul c→ac c+scys L c, EC 2.5.1.47
   acser c O-Acetyl-L-serine + tsul c Thiosulfate → ac c Acetate + scys L c S-Sulfo-L-cysteine  (cytosol)
   Genes: WP_011681066 or WP_014621180 or WP_011225850 or WP_002946733 or WP_014621566

552. atp c+skm c→adp c+h c+skm5p c, EC 2.7.1.71
   skm c Shikimate + atp c ATP C10H12N5O13P3 → adp c ADP C10H12N5O10P2 + h c H+ + skm5p c Shikimate 5-phosphate  (cytosol)
   Genes: WP_014621371

553. h2o c+phthr c→4hthr c+pi c, EC 4.2.3.1
   phthr c O-Phospho-4-hydroxy-L-threonine + h2o c H2O H2O → 4hthr c 4-Hydroxy-L-threonine + pi c Phosphate  (cytosol)
   Genes: WP_014622015

554. 4hthr c+atp c→adp c+h c+phthr c
   4hthr c 4-Hydroxy-L-threonine + atp c ATP C10H12N5O13P3 → adp c ADP C10H12N5O10P2 + h c H+ + phthr c O-Phospho-4-hydroxy-L-threonine  (cytosol)
   Genes: WP_011680830

555. acon C c+h2o c⇌icit c, EC 4.2.1.3
   acon C c Cis-Aconitate + h2o c H2O H2O ⇌ icit c Isocitrate  (cytosol)
   Genes: WP_014621729

556. cit c⇌acon C c+h2o c, EC 4.2.1.3
   cit c Citrate ⇌ acon C c Cis-Aconitate + h2o c H2O H2O  (cytosol)
   Genes: WP_014621729

557. fe2 c+ppp9 c→h c+pheme c, EC 4.99.1.1
   ppp9 c Protoporphyrin + fe2 c Fe2+ mitochondria → pheme c Protoheme C34H30FeN4O4 + h c H+  (cytosol)
   Genes: WP_014621538

558. 2.0h2o c+pheme c→5.0h c+hemeD c
   pheme c Protoheme C34H30FeN4O4 + 2 h2o c H2O H2O → 5 h c H+ + hemeD_c_Heme D C34H30FeN4O6  (cytosol)

559. 2.0arbtn fe3 c+fadh2 c→2.0arbtn c+fad c+2.0fe2 c+2.0h c
   2 arbtn fe3 c Aerobactin + fadh2 c Flavin adenine dinucleotide reduced → 2 h c H+ + fad c Flavin adenine dinucleotide oxidized + 2 arbtn c Aerobactin minus Fe3 + 2 fe2 c Fe2+ mitochondria  (cytosol)

560. fadh2 c+2.0feenter c→2.0enter c+fad c+2.0fe2 c+2.0h c
   2 feenter c Fe-enterobactin + fadh2 c Flavin adenine dinucleotide reduced → 2 h c H+ + 2 enter c Enterochelin + fad c Flavin adenine dinucleotide oxidized + 2 fe2 c Fe2+ mitochondria  (cytosol)

561. 2.0cpgn c+fadh2 c→2.0cpgn un c+fad c+2.0fe2 c+2.0h c
   fadh2 c Flavin adenine dinucleotide reduced + 2 cpgn c Coprogen → 2 h c H+ + fad c Flavin adenine dinucleotide oxidized + 2 fe2 c Fe2+ mitochondria + 2 cpgn un c Coprogen unloaded (no Fe(III))  (cytosol)

562. fadh2 c+2.0fecrm c→fad c+2.0fe2 c+2.0fecrm un c+2.0h c
   2 fecrm c Ferrichrome + fadh2 c Flavin adenine dinucleotide reduced → 2 h c H+ + 2 fecrm un c Ferrichrome minus Fe(III) + fad c Flavin adenine dinucleotide oxidized + 2 fe2 c Fe2+ mitochondria  (cytosol)

563. h2o c+methf c→5fthf c+h c, EC 2.1.2.10
   h2o c H2O H2O + methf c 5,10-Methenyltetrahydrofolate → h c H+ + 5fthf c 5-Formyltetrahydrofolate  (cytosol)
   Genes: WP_014621428 or WP_014621426

564. nadph c+fol c→dhf c+nadp c, EC 1.5.1.3
   nadph c Nicotinamide adenine dinucleotide phosphate - reduced + fol c Folate → nadp c Nicotinamide adenine dinucleotide phosphate + dhf c 7,8-Dihydrofolate  (cytosol)
   Genes: WP_014621336

565. atp c+duri c→adp c+dump c+h c, EC 2.7.1.145, 2.7.1.21
   duri c Deoxyuridine + atp c ATP C10H12N5O13P3 → adp c ADP C10H12N5O10P2 + h c H+ + dump c DUMP C9H11N2O8P  (cytosol)
   Genes: WP_011225787

566. atp c+s7p c→adp c+h c+s17bp c, EC 2.7.1.11
   s7p c Sedoheptulose 7-phosphate + atp c ATP C10H12N5O13P3 → adp c ADP C10H12N5O10P2 + h c H+ + s17bp c Sedoheptulose 1,7-bisphosphate  (cytosol)
   Genes: WP_011681243

567. indole c+ser L c→h2o c+trp L c, EC 4.2.1.122, 4.2.1.20
   indole c Indole + ser L c L-Serine → trp L c L-Tryptophan + h2o c H2O H2O  (cytosol)

568. atp c+trnatrp c+trp L c→amp c+ppi c+trptrna c, EC 6.1.1.2
   trp L c L-Tryptophan + atp c ATP C10H12N5O13P3 + trnatrp c TRNA(Trp) → amp c AMP C10H12N5O7P + ppi c Diphosphate + trptrna c L-Tryptophanyl-tRNA(Trp)  (cytosol)
   Genes: WP_014622070

569. 3ig3p c+ser L c→g3p c+h2o c+trp L c, EC 4.2.1.20
   ser L c L-Serine + 3ig3p c C'-(3-Indolyl)-glycerol 3-phosphate → g3p c Glyceraldehyde 3-phosphate + trp L c L-Tryptophan + h2o c H2O H2O  (cytosol)

570. uacgam c+uagmda c→h c+uaagmda c+udp c, EC 2.4.1.227
   uacgam c UDP-N-acetyl-D-glucosamine + uagmda c Undecaprenyl-diphospho-N-acetylmuramoyl-L-alanyl-D-glutamyl-meso-2,6-diaminopimeloyl-D-alanyl-D-alanine → uaagmda c Undecaprenyl-diphospho-N-acetylmuramoyl-(N-acetylglucosamine)-L-ala-D-glu-meso-2,6-diaminopimeloyl-D-ala-D-ala + h c H+ + udp c UDP C9H11N2O12P2  (cytosol)
   Genes: WP_002946385

571. uaagmda c→h c+udcpdp c+peptido BS c
   uaagmda c Undecaprenyl-diphospho-N-acetylmuramoyl-(N-acetylglucosamine)-L-ala-D-glu-meso-2,6-diaminopimeloyl-D-ala-D-ala → peptido BS c Peptidoglycan subunit of Bacillus subtilis C40H62N8O21 + h c H+ + udcpdp c Undecaprenyl diphosphate  (cytosol)

572. h2o c+udcpdp c→h c+pi c+udcpp c
   udcpdp c Undecaprenyl diphosphate + h2o c H2O H2O → pi c Phosphate + h c H+ + udcpp c Undecaprenyl phosphate  (cytosol)
   Genes: WP_014621086

573. udcpp c+udpLa4n c→uLa4n c+udp c
   udcpp c Undecaprenyl phosphate + udpLa4n c Uridine 5''-diphospho-{beta}-4-deoxy-4-amino-L-arabinose → udp c UDP C9H11N2O12P2 + uLa4n c Undecaprenyl phosphate-4-amino-4-deoxy-L-arabinose  (cytosol)
   Genes: WP_014621824

574. udcpp c+udpLa4fn c→uLa4fn c+udp c
   udcpp c Undecaprenyl phosphate + udpLa4fn c Uridine 5''-diphospho-{beta}-4-deoxy-4-formamido-L-arabinose → uLa4fn c Undecaprenyl phosphate-4-amino-4-formyl-L-arabinose + udp c UDP C9H11N2O12P2  (cytosol)
   Genes: WP_014621824

575. h2o c+uLa4fn c→for c+uLa4n c
   uLa4fn c Undecaprenyl phosphate-4-amino-4-formyl-L-arabinose + h2o c H2O H2O → for c Formate + uLa4n c Undecaprenyl phosphate-4-amino-4-deoxy-L-arabinose  (cytosol)

576. udcpp c+ugmda c→uagmda c+ump c, EC 2.7.8.13
   udcpp c Undecaprenyl phosphate + ugmda c UDP-N-acetylmuramoyl-L-alanyl-D-glutamyl-meso-2,6-diaminopimeloyl-D-alanyl-D-alanine → uagmda c Undecaprenyl-diphospho-N-acetylmuramoyl-L-alanyl-D-glutamyl-meso-2,6-diaminopimeloyl-D-alanyl-D-alanine + ump c UMP C9H11N2O9P  (cytosol)
   Genes: WP_011227524 or WP_014621088

577. uacgam c+udcpp c→ump c+unaga c
   udcpp c Undecaprenyl phosphate + uacgam c UDP-N-acetyl-D-glucosamine → unaga c Undecaprenyl diphospho N-acetyl-glucosamine + ump c UMP C9H11N2O9P  (cytosol)
   Genes: WP_014621088

578. 2400.0uacgam c+2400.0cdpglyc c+d12dg BS c→2400.0cmp c+4800.0h c+2400.0udp c+lipo2 24 BS c
   2400 cdpglyc c CDPglycerol C12H19N3O13P2 + d12dg BS c Diglucosyl 1 2 diacylglycerol C4636H8672O1500 + 2400 uacgam c UDP-N-acetyl-D-glucosamine → 4800 h c H+ + 2400 cmp c CMP C9H12N3O8P + 2400 udp c UDP C9H11N2O12P2 + lipo2 24 BS c Lipoteichoic acid n24 linked N acetyl D glucosamine C31036H54272N2400O25500P2400  (cytosol)

579. uacgam c⇌uacgala c, EC 5.1.3.2, 5.1.3.7
   uacgam c UDP-N-acetyl-D-glucosamine ⇌ uacgala_c_UDP N acetyl D galactosamine C17H25N3O17P2  (cytosol)
   Genes: WP_011681394 or WP_014621668 or WP_002947383

580. uacgam c+uacmam c+45.0cdpglyc c→45.0cmp c+46.0h c+udp c+ump c+gtca1 45 BS c
   uacmam c UDP-N-acetyl-D-mannosamine + 45 cdpglyc c CDPglycerol C12H19N3O13P2 + uacgam c UDP-N-acetyl-D-glucosamine → 46 h c H+ + 45 cmp c CMP C9H12N3O8P + gtca1 45 BS c Glycerol teichoic acid n45 unlinked unsubstituted C151H297N2O238P46 + udp c UDP C9H11N2O12P2 + ump c UMP C9H11N2O9P  (cytosol)

581. h2o c+uacgam c+uacmam c+45.0udpg c+45.0cdpglyc c→45.0cmp c+91.0h c+46.0udp c+ump c+gtca3 45 BS c
   uacmam c UDP-N-acetyl-D-mannosamine + 45 cdpglyc c CDPglycerol C12H19N3O13P2 + uacgam c UDP-N-acetyl-D-glucosamine + 45 udpg c UDPglucose + h2o c H2O H2O → 91 h c H+ + 45 cmp c CMP C9H12N3O8P + gtca3 45 BS c Glycerol teichoic acid n45 unlinked glucose substituted C421H749N2O464P46 + 46 udp c UDP C9H11N2O12P2 + ump c UMP C9H11N2O9P  (cytosol)

582. 2400.0udpg c+2400.0cdpglyc c+d12dg BS c→2400.0cmp c+4800.0h c+2400.0udp c+lipo1 24 BS c
   2400 cdpglyc c CDPglycerol C12H19N3O13P2 + d12dg BS c Diglucosyl 1 2 diacylglycerol C4636H8672O1500 + 2400 udpg c UDPglucose → 4800 h c H+ + lipo1 24 BS c Lipoteichoic acid n24 linked glucose substituted C26236H47072O25500P2400 + 2400 cmp c CMP C9H12N3O8P + 2400 udp c UDP C9H11N2O12P2  (cytosol)

583. gfgaragund c+udpg c→h c+o16aund c+udp c
   udpg c UDPglucose + gfgaragund c Galactofuranosyl-glucosyl-O-acetyl-rhamanosyl-N-acetylglucosamyl-undecaprenyl diphosphate → o16aund c O16 antigen undecaprenyl diphosphate + h c H+ + udp c UDP C9H11N2O12P2  (cytosol)

584. udpg c⇌udpgal c, EC 5.1.3.2
   udpg c UDPglucose ⇌ udpgal c UDPgalactose  (cytosol)
   Genes: WP_011681394 or WP_014621668 or WP_002947383

585. udpgal c→udpgalfur c, EC 5.4.99.9
   udpgal c UDPgalactose → udpgalfur c UDP-D-galacto-1,4-furanose  (cytosol)
   Genes: WP_014621628

586. gln L c+prlp c→aicar c+eig3p c+glu L c+h c
   prlp c 5-[(5-phospho-1-deoxyribulos-1-ylamino)methylideneamino]-1-(5-phosphoribosyl)imidazole-4-carboxamide + gln L c L-Glutamine → aicar c 5-Amino-1-(5-Phospho-D-ribosyl)imidazole-4-carboxamide + h c H+ + glu L c L-Glutamate + eig3p c D-erythro-1-(Imidazol-4-yl)glycerol 3-phosphate  (cytosol)

587. atp c+gln L c+h2o c+xmp c→amp c+glu L c+gmp c+2.0h c+ppi c, EC 6.3.5.2
   atp c ATP C10H12N5O13P3 + h2o c H2O H2O + xmp c Xanthosine 5'-phosphate + gln L c L-Glutamine → amp c AMP C10H12N5O7P + 2 h c H+ + gmp c GMP C10H12N5O8P + glu L c L-Glutamate + ppi c Diphosphate  (cytosol)
   Genes: WP_014621519

588. 2.0atp c+gln L c+h2o c+hco3 c→2.0adp c+cbp c+glu L c+2.0h c+pi c, EC 6.3.5.5
   2 atp c ATP C10H12N5O13P3 + h2o c H2O H2O + hco3 c Bicarbonate + gln L c L-Glutamine → pi c Phosphate + 2 adp c ADP C10H12N5O10P2 + 2 h c H+ + glu L c L-Glutamate + cbp c Carbamoyl phosphate  (cytosol)

589. ahcys c+h2o c→ade c+rhcys c, EC 3.2.2.9
   ahcys c S-Adenosyl-L-homocysteine + h2o c H2O H2O → ade c Adenine + rhcys c S-Ribosyl-L-homocysteine  (cytosol)
   Genes: WP_014621328

590. h2o c+rhcys c→hcys L c+rib D c, EC 4.4.1.21
   rhcys c S-Ribosyl-L-homocysteine + h2o c H2O H2O → hcys L c L-Homocysteine + rib D c D-Ribose  (cytosol)

591. rhcys c→dhptd c+hcys L c, EC 4.4.1.21
   rhcys c S-Ribosyl-L-homocysteine → hcys L c L-Homocysteine + dhptd c 4,5-dihydroxy-2,3-pentanedione  (cytosol)
   Genes: WP_002885585

592. cdpdtdecg c+glyc3p c→cmp c+h c+pgp140 c
   cdpdtdecg c CDP-1,2-ditetradecanoylglycerol + glyc3p c Glycerol 3-phosphate → h c H+ + cmp c CMP C9H12N3O8P + pgp140 c Phosphatidylglycerophosphate (ditetradecanoyl, n-C14:0)  (cytosol)
   Genes: WP_002947777

593. cdpdodec11eg c+glyc3p c→cmp c+h c+pgp181 c, EC 2.7.8.5
   glyc3p c Glycerol 3-phosphate + cdpdodec11eg c CDP-1,2-dioctadec-11-enoylglycerol → pgp181 c Phosphatidylglycerophosphate (dioctadec-11-enoyl, n-C18:1) + h c H+ + cmp c CMP C9H12N3O8P  (cytosol)
   Genes: WP_002947777

594. cdpdddecg c+glyc3p c→cmp c+h c+pgp120 c, EC 2.7.8.5
   glyc3p c Glycerol 3-phosphate + cdpdddecg c CDP-1,2-didodecanoylglycerol → h c H+ + cmp c CMP C9H12N3O8P + pgp120 c Phosphatidylglycerophosphate (didodecanoyl, n-C12:0)  (cytosol)
   Genes: WP_002947777

595. cdpdhdec9eg c+glyc3p c→cmp c+h c+pgp161 c, EC 2.7.8.5
   cdpdhdec9eg c CDP-1,2-dihexadec-9-enoylglycerol + glyc3p c Glycerol 3-phosphate → h c H+ + cmp c CMP C9H12N3O8P + pgp161 c Phosphatidylglycerophosphate (dihexadec-9-enoyl, n-C16:1)  (cytosol)
   Genes: WP_002947777

596. cdpdodecg c+glyc3p c→cmp c+h c+pgp180 c, EC 2.7.8.5
   glyc3p c Glycerol 3-phosphate + cdpdodecg c CDP-1,2-dioctadecanoylglycerol → h c H+ + cmp c CMP C9H12N3O8P + pgp180 c Phosphatidylglycerophosphate (dioctadecanoyl, n-C18:0)  (cytosol)
   Genes: WP_002947777

597. glyc3p c+h2o c→glyc c+pi c, EC 3.1.3.2, 3.1.3.21
   glyc3p c Glycerol 3-phosphate + h2o c H2O H2O → pi c Phosphate + glyc c Glycerol  (cytosol)
   Genes: WP_014621799 or WP_011680842 or WP_011226081

598. cdpdhdecg c+glyc3p c→cmp c+h c+pgp160 c, EC 2.7.8.5
   cdpdhdecg c CDP-1,2-dihexadecanoylglycerol + glyc3p c Glycerol 3-phosphate → h c H+ + cmp c CMP C9H12N3O8P + pgp160 c Phosphatidylglycerophosphate (dihexadecanoyl, n-C16:0)  (cytosol)
   Genes: WP_002947777

599. cdpdtdec7eg c+glyc3p c→cmp c+h c+pgp141 c
   glyc3p c Glycerol 3-phosphate + cdpdtdec7eg c CDP-1,2-ditetradec-7-enoylglycerol → h c H+ + cmp c CMP C9H12N3O8P + pgp141 c Phosphatidylglycerophosphate (ditetradec-7-enoyl, n-C14:1)  (cytosol)
   Genes: WP_002947777

600. h2o p+murein5px4px4p p→ala D p+murein4px4px4p p, EC 3.4.16.4
   murein5px4px4p p Three disacharide linked murein units (pentapeptide crosslinked tetrapeptide (A2pm->D-ala) tetrapeptide corsslinked tetrapeptide (A2pm->D-ala)) (middle of chain) + h2o p H2O H2O → ala D p D-Alanine + murein4px4px4p p Three disacharide linked murein units (tetrapeptide crosslinked tetrapeptide (A2pm->D-ala) & tetrapeptide corsslinked tetrapeptide (A2pm->D-ala)) (middle of chain)  (periplasm)
   Genes: WP_014621034

601. acmum6p c+h2o c→acgam6p c+lac D c, EC 4.2.1.126
   h2o c H2O H2O + acmum6p c N-acetylmuramate 6-phosphate → lac D c D-Lactate + acgam6p c N-Acetyl-D-glucosamine 6-phosphate  (cytosol)

602. acgam6p c+h2o c→ac c+gam6p c, EC 3.5.1.25
   h2o c H2O H2O + acgam6p c N-Acetyl-D-glucosamine 6-phosphate → ac c Acetate + gam6p c D-Glucosamine 6-phosphate  (cytosol)
   Genes: WP_014608066

603. arbt6p c+h2o c→g6p c+hqn c, EC 3.2.1.86
   arbt6p c Arbutin 6-phosphate + h2o c H2O H2O → hqn c Hydroquinone + g6p c D-Glucose 6-phosphate  (cytosol)
   Genes: WP_167316235

604. h2o c+tmp c→h c+pppi c
   tmp c Trimetaphosphate P3O9 + h2o c H2O H2O → h c H+ + pppi c Inorganic triphosphate  (cytosol)

605. 3hdcoa c⇌dc2coa c+h2o c, EC 4.2.1.17, 4.2.1.74
   3hdcoa c (S)-3-Hydroxydecanoyl-CoA ⇌ dc2coa c Trans-Dec-2-enoyl-CoA + h2o c H2O H2O  (cytosol)
   Genes: WP_002949770

606. dhor S c+mqn8 c→mql8 c+orot c
   mqn8 c Menaquinone 8 + dhor S c (S)-Dihydroorotate → mql8 c Menaquinol 8 + orot c Orotate C5H3N2O4  (cytosol)
   Genes: WP_014608411

607. atp c+fldrd c→datp c+h2o c+fldox c
   fldrd c Flavodoxin (reduced) - obsolete + atp c ATP C10H12N5O13P3 → datp c DATP C10H12N5O12P3 + fldox c Flavodoxin (oxidized) - obsolete + h2o c H2O H2O  (cytosol)

608. 6pgl c+h2o c→6pgc c+h c, EC 3.1.1.31
   6pgl c 6-phospho-D-glucono-1,5-lactone + h2o c H2O H2O → h c H+ + 6pgc c 6-Phospho-D-gluconate  (cytosol)

609. 6pgc c→2ddg6p c+h2o c, EC 4.2.1.12
   6pgc c 6-Phospho-D-gluconate → 2ddg6p c 2-Dehydro-3-deoxy-D-gluconate 6-phosphate + h2o c H2O H2O  (cytosol)
   Genes: WP_011226435

610. prfp c⇌prlp c, EC 5.3.1.16
   prfp c 1-(5-Phosphoribosyl)-5-[(5-phosphoribosylamino)methylideneamino]imidazole-4-carboxamide ⇌ prlp c 5-[(5-phospho-1-deoxyribulos-1-ylamino)methylideneamino]-1-(5-phosphoribosyl)imidazole-4-carboxamide  (cytosol)
   Genes: WP_041829057 or WP_011681265

611. h2o c+suc6p c→fru c+g6p c, EC 3.2.1.26
   suc6p c Sucrose 6-phosphate + h2o c H2O H2O → fru c D-Fructose + g6p c D-Glucose 6-phosphate  (cytosol)
   Genes: WP_011681618

612. h2o c+urcan c⇌4izp c, EC 4.2.1.49
   urcan c Urocanate C6H5N2O2 + h2o c H2O H2O → 4izp c 4-Imidazolone-5-propanoate  (cytosol) Closed in the default model.

613. ipdp c⇌dmpp c, EC 5.3.3.2
   ipdp c Isopentenyl diphosphate ⇌ dmpp c Dimethylallyl diphosphate  (cytosol)
   Genes: WP_011680889

614. dmpp c+ipdp c→grdp c+ppi c, EC 2.5.1.1
   dmpp c Dimethylallyl diphosphate + ipdp c Isopentenyl diphosphate → grdp c Geranyl diphosphate + ppi c Diphosphate  (cytosol)
   Genes: WP_011681253

615. grdp c+ipdp c→frdp c+ppi c, EC 2.5.1.10
   grdp c Geranyl diphosphate + ipdp c Isopentenyl diphosphate → ppi c Diphosphate + frdp c Farnesyl diphosphate  (cytosol)
   Genes: WP_011681253

616. frdp c+ipdp c→ppi c+ggdp c, EC 2.5.1.29
   frdp c Farnesyl diphosphate + ipdp c Isopentenyl diphosphate → ggdp c Geranylgeranyl diphosphate C20H33O7P2 + ppi c Diphosphate  (cytosol)

617. ipdp c+ggdp c→ppi c+pendp c, EC 2.5.1.81
   ggdp c Geranylgeranyl diphosphate C20H33O7P2 + ipdp c Isopentenyl diphosphate → ppi c Diphosphate + pendp c All trans Pentaprenyl diphosphate C25H41O7P2  (cytosol)

618. ipdp c+pendp c→ppi c+hexdp c
   pendp c All trans Pentaprenyl diphosphate C25H41O7P2 + ipdp c Isopentenyl diphosphate → ppi c Diphosphate + hexdp c All trans Hexaprenyl diphosphate C30H49O7P2  (cytosol)

619. frdp c+8.0ipdp c→8.0ppi c+udcpdp c, EC 2.5.1.31
   frdp c Farnesyl diphosphate + 8 ipdp c Isopentenyl diphosphate → 8 ppi c Diphosphate + udcpdp c Undecaprenyl diphosphate  (cytosol)
   Genes: WP_002949314

620. adp c+grxrd c→dadp c+grxox c+h2o c
   adp c ADP C10H12N5O10P2 + grxrd c Glutaredoxin (reduced) → grxox c Glutaredoxin (oxidized) + dadp c DADP C10H12N5O9P2 + h2o c H2O H2O  (cytosol)

621. 2pglyc c+h2o c→glyclt c+pi c, EC 3.1.3.18
   2pglyc c 2-Phosphoglycolate + h2o c H2O H2O → pi c Phosphate + glyclt c Glycolate C2H3O3  (cytosol)
   Genes: WP_014608272 or WP_011680778

622. h2o p+murein5p5p p→ala D p+murein5p4p p, EC 3.4.16.4
   murein5p5p p Two linked disacharide pentapeptide murein units (uncrosslinked, middle of chain) + h2o p H2O H2O → ala D p D-Alanine + murein5p4p p Two linked disacharide pentapeptide and tetrapeptide murein units (uncrosslinked, middle of chain)  (periplasm)
   Genes: WP_014621034

623. h2o p+murein5p4p p→ala D p+murein4p4p p, EC 3.4.16.4
   murein5p4p p Two linked disacharide pentapeptide and tetrapeptide murein units (uncrosslinked, middle of chain) + h2o p H2O H2O → ala D p D-Alanine + murein4p4p p Two linked disacharide tetrapeptide murein units (uncrosslinked, middle of chain)  (periplasm)
   Genes: WP_014621034

624. h2o p+murein4p4p p→ala D p+murein4p3p p, EC 3.4.17.13
   h2o p H2O H2O + murein4p4p p Two linked disacharide tetrapeptide murein units (uncrosslinked, middle of chain) → ala D p D-Alanine + murein4p3p p Two linked disacharide tetrapeptide and tripeptide murein units (uncrosslinked, middle of chain)  (periplasm)

625. h2o p+murein4p3p p→ala D p+murein3p3p p, EC 3.4.17.13
   murein4p3p p Two linked disacharide tetrapeptide and tripeptide murein units (uncrosslinked, middle of chain) + h2o p H2O H2O → ala D p D-Alanine + murein3p3p p Two linked disacharide tripeptide murein units (uncrosslinked, middle of chain)  (periplasm)